A KEGG organism pathway
Organism: Amycolatopsis sp. CA-230715 (Prokaryotes > Bacteria > Actinomycetota > Amycolatopsis)
Derived from the reference map by orthology, which does not show that the pathway is active here.
Only part of this genome's gene assignments is listed here.

## Reactions
- 3-Oxo-OPC8-CoA => OPC6-CoA. OPC6-CoA + Acetyl-CoA <=> CoA + 3-Oxo-OPC8-CoA (R07891, EC 2.3.1.16). Catalysed by acetyl-CoA acyltransferase: paaJ_1 (HUW46_00266), fadA5_1 (HUW46_00301), fadA5_2 (HUW46_00320), fadA_1 (HUW46_01250), pcaF (HUW46_08717).
- 3-Oxo-OPC6-CoA => OPC4-CoA. OPC4-CoA + Acetyl-CoA <=> CoA + 3-Oxo-OPC6-CoA (R07895, EC 2.3.1.16). Catalysed by acetyl-CoA acyltransferase: paaJ_1, fadA5_1, fadA5_2, fadA_1, pcaF.
- 3-Oxo-OPC4-CoA => (+)-7-Isojasmonic acid CoA. (+)-7-Isojasmonic acid CoA + Acetyl-CoA <=> CoA + 3-Oxo-OPC4-CoA (R07899, EC 2.3.1.16). Catalysed by acetyl-CoA acyltransferase: paaJ_1, fadA5_1, fadA5_2, fadA_1, pcaF.

The pathway described above: alpha-Linolenic acid metabolism - Amycolatopsis sp. CA-230715
KEGG pathway amyz00592
Class: Metabolism > Lipid metabolism
